Pathway: Sulfur relay system - Faecalibacterium prausnitzii L2-6
KEGG pathway fpr04122
Organism: Faecalibacterium prausnitzii L2-6 (Prokaryotes > Bacteria > Clostridia > Faecalibacterium)
Genes are placed on KEGG's reference pathway by orthology. The organism may not use every step.
Class: Genetic Information Processing > Folding, sorting and degradation

Interactions and regulation (reference wiring, genes placed by orthology):
Key: -> activation, -| inhibition, => induced expression, =| repressed expression, --- binding, -+- dissociation, ..> indirect effect, -/- lost interaction, ... state change.
FP2_06920 [iscS]/FP2_23220 [iscS] -> FP2_15530 [thiI]

Genes:
FP2_06920: Cysteine sulfinate desulfinase/cysteine desulfurase and related enzymes [K04487; EC 2.8.1.7]
FP2_23220: Cysteine sulfinate desulfinase/cysteine desulfurase and related enzymes [K04487; EC 2.8.1.7]
FP2_24430: tRNA (5-methylaminomethyl-2-thiouridylate)-methyltransferase [K00566; EC 2.8.1.13]
FP2_25960: GTP cyclohydrolase subunit MoaA [K03639; EC 4.1.99.22]
FP2_25970: GTP cyclohydrolase subunit MoaC [K03637; EC 4.6.1.17]
FP2_25950: molybdenum cofactor synthesis domain [K03831; EC 2.7.7.75]
FP2_15530: thiazole biosynthesis/tRNA modification protein ThiI [K03151; EC 2.8.1.4]
